One subsystem of Cutibacterium_acnes_KPA171202_SEED_model (Waschina/gapseqEval), a genome-scale metabolic model of Cutibacterium acnes KPA171202: 7 reactions and 10 genes.
The model file names no subsystems; reactions are grouped by the subsystem or pathway that their identifiers have in BiGG, VMH, KEGG or MetaCyc, so a group may be only a fragment of its pathway.

1. Lactate ferricytochrome c 2 oxidoreductase, EC 1.1.2.4
   2 Cytochrome c3+ + D-Lactate ⇌ Pyruvate + 2 H+ + 2 Cytochrome c2+  (cytosol_0)
   Genes: fig|267747.46.peg.587

2. Lactate NAD plus oxidoreductase, EC 1.1.1.28
   NAD + D-Lactate ⇌ NADH + Pyruvate + H+  (cytosol_0)
   Genes: fig|267747.46.peg.587 or fig|267747.46.peg.587

3. (S)-Lactate:ferricytochrome-c 2-oxidoreductase, EC 1.1.2.3
   2 Cytochrome c3+ + L-Lactate ⇌ Pyruvate + 2 H+ + 2 Cytochrome c2+  (cytosol_0)
   Genes: fig|267747.46.peg.2109 or fig|267747.46.peg.14 or fig|267747.46.peg.975

4. ATP pyruvate phosphate phosphotransferase, EC 2.7.9.1
   ATP + Phosphate + Pyruvate ⇌ PPi + AMP + Phosphoenolpyruvate + 2 H+  (cytosol_0)
   Genes: fig|267747.46.peg.2209

5. S malate NAD plus oxidoreductase decarboxylating, EC 1.1.1.38, 1.1.1.39
   NAD + L-Malate → NADH + CO2 + Pyruvate  (cytosol_0)
   Genes: fig|267747.46.peg.976 or fig|267747.46.peg.340

6. diphosphate acetate phosphotransferase, EC 2.7.2.12
   PPi + Acetate ⇌ Phosphate + Acetylphosphate  (cytosol_0)
   Genes: fig|267747.46.peg.644

7. S lactate acetaldehyde lyase formate forming, EC 4.1.2.36
   L-Lactate ⇌ Formate + Acetaldehyde  (cytosol_0)
   Genes: fig|267747.46.peg.1320 or fig|267747.46.peg.2206

Genes: fig|267747.46.peg.587, fig|267747.46.peg.2109, fig|267747.46.peg.14, fig|267747.46.peg.975, fig|267747.46.peg.2209, fig|267747.46.peg.976, fig|267747.46.peg.340, fig|267747.46.peg.644, fig|267747.46.peg.1320, fig|267747.46.peg.2206

Subsystem: Pyruvate metabolism